AGORA2 Staphylococcus aureus M1521, a genome-scale metabolic model of Staphylococcus aureus M1521: subsystems with one or two reactions

Polycyclic aromatic hydrocarbon degradation
- 1-Hydroxy-2-naphthoate + 2 H+ + NADH + O2 → 1,2-Naphthalenediol + CO2 + H2O + NAD+ in the cytosol. Salicylate hydroxylase (EC 1.14.13.1), encoded by UEE_RS13495.
- H+ + NADH + O2 + Salicylic acid, o-Hydroxybenzoic acid → Catechol + CO2 + H2O + NAD+ in the cytosol. salicylate,NADH:oxygen oxidoreductase (1-hydroxylating, decarboxylating) (EC 1.14.13.1), encoded by UEE_RS13495.

Benzoate degradation
- 2-Hydroxymuconate ⇌ 4-Oxalocrotonate in the cytosol. 4-oxalocrotonate tautomerase (EC 5.3.2.6), encoded by UEE_RS08410.

Vitamin B6 metabolism
- H2O + O-Phospho-4-hydroxy-L-threonine → 4-Hydroxy-L-threonine + phosphate in the cytosol. 4-Hydroxy-L-threonine synthase (EC 4.2.3.1), encoded by UEE_RS08250.
- Glyceraldehyde 3-phosphate + L-glutamine + D-ribulose 5-phosphate(2-) → L-glutamate + 3 H2O + H+ + phosphate + Pyridoxal 5-phosphate in the cytosol. Pyridoxine biosynthesis glutamine amidotransferase (EC 2.4.2.-), encoded by UEE_RS04295 or UEE_RS04290.

Aminobenzoate degradation
- 4-nitrophenyl phosphate(2-) + H2O → H+ + phosphate + 4-Hydroxynitrobenzene, p-Nitrophenol in the cytosol. 4-Nitrophenyl phosphate phosphohydrolase (EC 3.1.3.1, 3.1.3.2, 3.1.3.41), encoded by UEE_RS15075.
- Benzamide + H2O → benzoate + Ammonium in the cytosol. Acylamide aminohydrolase (EC 3.5.1.4), encoded by UEE_RS12140.

Methane metabolism
- formaldehyde + D-ribulose 5-phosphate(2-) ⇌ D-arabino-6-Phospho-hex-3-ulose in the cytosol. D-arabino-3-Hexulose 6-phosphate formaldehyde-lyase (EC 4.1.2.43), encoded by UEE_RS04545.
- D-arabino-6-Phospho-hex-3-ulose ⇌ D-Fructose 6-phosphate in the cytosol. 6-phospho-3-hexuloisomerase (EC 5.3.1.27), encoded by UEE_RS04550.

Oxidative phosphorylation
- 4 H+ [cytosol] + 0.5 O2 [cytosol] + Ubiquinol-8 [cytosol] → H2O [cytosol] + 4 H+ [extracellular space] + Ubiquinone-8 [cytosol]. Cytochrome Cbb3 oxidase (Ubiquinol) (EC 1.10.3.10), encoded by 1158499.3.550_10.peg or 1158499.3.551_9.peg or 1158499.3.552_11.peg or 1158499.3.553_12.peg.
- H2O + Diphosphate → H+ + 2 phosphate in the cytosol. Inorganic Diphosphatase (EC 3.6.1.1), encoded by UEE_RS11685.

tRNA Charging
- L-Glutamyl-tRNA(Glu) + H+ + NADPH → L-Glutamate 1-semialdehyde + NADP+ + tRNA (Glu) in the cytosol. glutamyl-tRNA reductase (EC 1.2.1.70), encoded by UEE_RS10295.
- ATP + L-glutamate + tRNA (Glu) → AMP + L-Glutamyl-tRNA(Glu) + Diphosphate in the cytosol. Glutamyl-tRNA synthetase (EC 6.1.1.17), encoded by UEE_RS04335.

Miscellaneous
- CO2 + H2O ⇌ H+ + Bicarbonate in the cytosol. Carboxylic Acid Dissociation (EC 4.2.1.1), no gene assigned.

Selenoamino acid metabolism
- H2O + selenomethionine ⇌ 2-Oxobutanoate + Methaneselenol + Ammonium in the cytosol. Cystathionine Gamma-Lyase (EC 4.4.1.1), encoded by 1158499.3.2700.peg.

Biosynthesis of siderophore group nonribosomal peptides
- H2O + Isochorismate → 2,3-Dihydro-2,3-dihydroxybenzoate + Pyruvate in the cytosol. isochorismatase (EC 3.3.2.1), encoded by UEE_RS15165.

Nitrogen metabolism
- NADH + 2 Nitric oxide + 2 O2 → H+ + NAD+ + 2 Nitrate in the cytosol. nitric oxide dioxygenase (EC 1.14.12.17), encoded by 1158499.3.2504_88.peg.
- NADPH + 2 Nitric oxide + 2 O2 → H+ + NADP+ + 2 Nitrate in the cytosol. nitric oxide dioxygenase (EC 1.14.12.17), encoded by 1158499.3.2504_88.peg.

Lipoate metabolism
- ATP + Lipoate ⇌ lipoyl-AMP(1-) + Diphosphate in the cytosol. RE1944 (EC 2.3.1.65), encoded by UEE_RS06690 or UEE_RS17020.

Sulfur metabolism
- 5 H+ + 3 NADPH + Sulfite → 3 H2O + Hydrogen sulfide + 3 NADP+ in the cytosol. sulfite reductase (NADPH2) (EC 1.8.1.2), encoded by 1158499.3.2183_15.peg.
- H+ + NADPH + Oxidized thioredoxin ⇌ NADP+ + Reduced thioredoxin in the cytosol. Thioredoxin reductase (EC 1.8.1.9), encoded by UEE_RS05500 or UEE_RS08970 or UEE_RS13830.

Others
- H2O + Peptide-L-methionine + Oxidized thioredoxin ⇌ Peptide-L-methionine (R)-S-oxide + Reduced thioredoxin in the cytosol. Peptide-methionine thioredoxin-disulfide S-oxidoreductase, encoded by UEE_RS08705.